# Monobactam biosynthesis - Pseudomonas fluorescens UK4
KEGG pathway pfn00261
Organism: Pseudomonas fluorescens UK4 (Prokaryotes > Bacteria > other Gammaproteobacteria > Pseudomonas)
Genes are placed on KEGG's reference pathway by orthology. The organism may not use every step.
Class: Metabolism > Biosynthesis of other secondary metabolites

Reactions
- L-4-Hydroxyphenylglycine + L-Arginine + L-Serine => Nocardicin G. 5 ATP + 3 L-4-Hydroxyphenylglycine + L-Arginine + L-Serine + H2O <=> 5 AMP + 5 Diphosphate + Nocardicin G + L-4-Hydroxyphenylglycyl-L-arginine (R10880). Catalysed by MbtH protein: HZ99_27760.
- L-Aspartate => 4-Phospho-L-aspartate. ATP + L-Aspartate <=> ADP + 4-Phospho-L-aspartate (R00480, EC 2.7.2.4). Catalysed by aspartate kinase: HZ99_09865.
- Sulfate => Adenylyl sulfate. ATP + Sulfate <=> Diphosphate + Adenylyl sulfate (R00529, EC 2.7.7.4). Catalysed by bifunctional enzyme CysN/CysC: HZ99_22925; sulfate adenylyltransferase subunit 2: HZ99_22920.
- Pyruvate + L-Aspartate 4-semialdehyde => (2S,4S)-4-Hydroxy-2,3,4,5-tetrahydrodipicolinate. L-Aspartate 4-semialdehyde + Pyruvate <=> (2S,4S)-4-Hydroxy-2,3,4,5-tetrahydrodipicolinate + H2O (R10147, EC 4.3.3.7). Catalysed by 4-hydroxy-tetrahydrodipicolinate synthase: HZ99_24770, HZ99_25025.
- (2S,4S)-4-Hydroxy-2,3,4,5-tetrahydrodipicolinate => 2,3,4,5-Tetrahydrodipicolinate. 2,3,4,5-Tetrahydrodipicolinate + NAD+ + H2O <=> (2S,4S)-4-Hydroxy-2,3,4,5-tetrahydrodipicolinate + NADH + H+ (R04198, EC 1.17.1.8). Catalysed by 4-hydroxy-tetrahydrodipicolinate reductase: HZ99_22175.
- (2S,4S)-4-Hydroxy-2,3,4,5-tetrahydrodipicolinate => 2,3,4,5-Tetrahydrodipicolinate. 2,3,4,5-Tetrahydrodipicolinate + NADP+ + H2O <=> (2S,4S)-4-Hydroxy-2,3,4,5-tetrahydrodipicolinate + NADPH + H+ (R04199, EC 1.17.1.8). Catalysed by 4-hydroxy-tetrahydrodipicolinate reductase: HZ99_22175.
- Tabtoxinine-beta-lactam => N1-Acetyl-tabtoxinine-beta-lactam. Acetyl-CoA + Tabtoxinine-beta-lactam <=> CoA + N1-Acetyl-tabtoxinine-beta-lactam (R10893, EC 2.3.1.-). Catalysed by acetyltransferase: HZ99_20950.

Other genes on the map
- HZ99_07555: aspartate-semialdehyde dehydrogenase [K00133; EC 1.2.1.11]
